One subsystem of recon3d_qflux (kemplab/FBA-pipeline), a genome-scale metabolic model of Homo sapiens: 2851 reactions and 317 genes (part 8 of 16).

reaction | equation | compartment | EC | gene rule | PMID
Isochenodeoxycholic acid ABC bile acid transporter | H2O [cytosol] + ATP [cytosol] + Isochenodeoxycholic acid; 3beta,7alpha-Dihydroxy-5beta-cholanic acid [cytosol] => H+ [cytosol] + ADP [cytosol] + Orthophosphate [cytosol] + Isochenodeoxycholic acid; 3beta,7alpha-Dihydroxy-5beta-cholanic acid [extracellular space] | several | - | (ABCC4) or (ABCC2) or (ABCB11) or (ABCC3) | -
Isochenodeoxycholic acid transport via sodium cotransport | 2 Sodium [extracellular space] + Isochenodeoxycholic acid; 3beta,7alpha-Dihydroxy-5beta-cholanic acid [extracellular space] => 2 Sodium [cytosol] + Isochenodeoxycholic acid; 3beta,7alpha-Dihydroxy-5beta-cholanic acid [cytosol] | several | - | (SLC10A1) or (SLC10A2) | -
hyocholic acid ABC bile acid transporter | H2O [cytosol] + ATP [cytosol] + Hyocholic acid; gamma-Muricholate [cytosol] => H+ [cytosol] + ADP [cytosol] + Orthophosphate [cytosol] + Hyocholic acid; gamma-Muricholate [extracellular space] | several | - | (ABCC2) or (ABCB11) or (ABCC3) | -
hyocholic acid transport via sodium cotransport | 2 Sodium [extracellular space] + Hyocholic acid; gamma-Muricholate [extracellular space] => 2 Sodium [cytosol] + Hyocholic acid; gamma-Muricholate [cytosol] | several | - | (SLC10A1) or (SLC10A2) | -
Bile salt transport (hyocholic acid) | Hyocholic acid; gamma-Muricholate [cytosol] <=> Hyocholic acid; gamma-Muricholate [endoplasmic reticulum] | several | - | - | -
Resistance-Nodulation-Cell Division (Rnd) Tcdb:2.A.60.1.14 | Bicarbonate [cytosol] + Taurolithocholate [extracellular space] + Glutathionyl-Leuc4 [cytosol] => Bicarbonate [extracellular space] + Taurolithocholate [cytosol] + Glutathionyl-Leuc4 [extracellular space] | several | - | SLCO1A2 | -
Resistance-Nodulation-Cell Division (Rnd) Tcdb:2.A.60.1.14 | Bicarbonate [cytosol] + Taurolithocholate [extracellular space] + 1-(S-Glutathionyl)-2,4-Dinitrobenzene [cytosol] => Bicarbonate [extracellular space] + Taurolithocholate [cytosol] + 1-(S-Glutathionyl)-2,4-Dinitrobenzene [extracellular space] | several | - | SLCO1A2 | -
Resistance-Nodulation-Cell Division (Rnd) Tcdb:2.A.60.1.14 | Bicarbonate [cytosol] + Taurolithocholate [extracellular space] + S-Glutathionyl-Ethacrynic-Acid [cytosol] => Bicarbonate [extracellular space] + Taurolithocholate [cytosol] + S-Glutathionyl-Ethacrynic-Acid [extracellular space] | several | - | SLCO1A2 | -
Resistance-Nodulation-Cell Division (Rnd) Tcdb:2.A.60.1.14 | Bicarbonate [cytosol] + Glycolithocholate [extracellular space] + Glutathionyl-Leuc4 [cytosol] => Bicarbonate [extracellular space] + Glycolithocholate [cytosol] + Glutathionyl-Leuc4 [extracellular space] | several | - | SLCO1A2 | -
Resistance-Nodulation-Cell Division (Rnd) Tcdb:2.A.60.1.14 | Bicarbonate [cytosol] + Glycolithocholate [extracellular space] + 1-(S-Glutathionyl)-2,4-Dinitrobenzene [cytosol] => Bicarbonate [extracellular space] + Glycolithocholate [cytosol] + 1-(S-Glutathionyl)-2,4-Dinitrobenzene [extracellular space] | several | - | SLCO1A2 | -
Resistance-Nodulation-Cell Division (Rnd) Tcdb:2.A.60.1.14 | Bicarbonate [cytosol] + Glycolithocholate [extracellular space] + S-Glutathionyl-Ethacrynic-Acid [cytosol] => Bicarbonate [extracellular space] + Glycolithocholate [cytosol] + S-Glutathionyl-Ethacrynic-Acid [extracellular space] | several | - | SLCO1A2 | -
Resistance-Nodulation-Cell Division (Rnd) Tcdb:2.A.60.1.14 | Bicarbonate [cytosol] + 1-(S-Glutathionyl)-2,4-Dinitrobenzene [cytosol] + Ursodeoxycholate [extracellular space] => Bicarbonate [extracellular space] + 1-(S-Glutathionyl)-2,4-Dinitrobenzene [extracellular space] + Ursodeoxycholate [cytosol] | several | - | SLCO1A2 | -
Resistance-Nodulation-Cell Division (Rnd) Tcdb:2.A.60.1.14 | Bicarbonate [cytosol] + S-Glutathionyl-Ethacrynic-Acid [cytosol] + Ursodeoxycholate [extracellular space] => Bicarbonate [extracellular space] + S-Glutathionyl-Ethacrynic-Acid [extracellular space] + Ursodeoxycholate [cytosol] | several | - | SLCO1A2 | -
Resistance-Nodulation-Cell Division (Rnd) Tcdb:2.A.60.1.14 | Bicarbonate [cytosol] + Tauroursodeoxycholate [extracellular space] + Glutathionyl-Leuc4 [cytosol] => Bicarbonate [extracellular space] + Tauroursodeoxycholate [cytosol] + Glutathionyl-Leuc4 [extracellular space] | several | - | SLCO1A2 | -
Resistance-Nodulation-Cell Division (Rnd) Tcdb:2.A.60.1.14 | Bicarbonate [cytosol] + Tauroursodeoxycholate [extracellular space] + 1-(S-Glutathionyl)-2,4-Dinitrobenzene [cytosol] => Bicarbonate [extracellular space] + Tauroursodeoxycholate [cytosol] + 1-(S-Glutathionyl)-2,4-Dinitrobenzene [extracellular space] | several | - | SLCO1A2 | -
Resistance-Nodulation-Cell Division (Rnd) Tcdb:2.A.60.1.14 | Bicarbonate [cytosol] + Tauroursodeoxycholate [extracellular space] + S-Glutathionyl-Ethacrynic-Acid [cytosol] => Bicarbonate [extracellular space] + Tauroursodeoxycholate [cytosol] + S-Glutathionyl-Ethacrynic-Acid [extracellular space] | several | - | SLCO1A2 | -
Resistance-Nodulation-Cell Division (Rnd) Tcdb:2.A.60.1.14 | Bicarbonate [cytosol] + Glycoursodeoxycholate [extracellular space] + Glutathionyl-Leuc4 [cytosol] => Bicarbonate [extracellular space] + Glycoursodeoxycholate [cytosol] + Glutathionyl-Leuc4 [extracellular space] | several | - | SLCO1A2 | -
Resistance-Nodulation-Cell Division (Rnd) Tcdb:2.A.60.1.14 | Bicarbonate [cytosol] + Glycoursodeoxycholate [extracellular space] + 1-(S-Glutathionyl)-2,4-Dinitrobenzene [cytosol] => Bicarbonate [extracellular space] + Glycoursodeoxycholate [cytosol] + 1-(S-Glutathionyl)-2,4-Dinitrobenzene [extracellular space] | several | - | SLCO1A2 | -
Resistance-Nodulation-Cell Division (Rnd) Tcdb:2.A.60.1.14 | Bicarbonate [cytosol] + Glycoursodeoxycholate [extracellular space] + S-Glutathionyl-Ethacrynic-Acid [cytosol] => Bicarbonate [extracellular space] + Glycoursodeoxycholate [cytosol] + S-Glutathionyl-Ethacrynic-Acid [extracellular space] | several | - | SLCO1A2 | -
Resistance-Nodulation-Cell Division (Rnd) Tcdb:2.A.60.1.14 | Bicarbonate [cytosol] + Glutathionyl-Leuc4 [cytosol] + Sulfoglycolithocholate [extracellular space] => Bicarbonate [extracellular space] + Glutathionyl-Leuc4 [extracellular space] + Sulfoglycolithocholate [cytosol] | several | - | SLCO1A2 | -
Resistance-Nodulation-Cell Division (Rnd) Tcdb:2.A.60.1.14 | Bicarbonate [cytosol] + 1-(S-Glutathionyl)-2,4-Dinitrobenzene [cytosol] + Sulfoglycolithocholate [extracellular space] => Bicarbonate [extracellular space] + 1-(S-Glutathionyl)-2,4-Dinitrobenzene [extracellular space] + Sulfoglycolithocholate [cytosol] | several | - | SLCO1A2 | -
Resistance-Nodulation-Cell Division (Rnd) Tcdb:2.A.60.1.14 | Bicarbonate [cytosol] + S-Glutathionyl-Ethacrynic-Acid [cytosol] + Sulfoglycolithocholate [extracellular space] => Bicarbonate [extracellular space] + S-Glutathionyl-Ethacrynic-Acid [extracellular space] + Sulfoglycolithocholate [cytosol] | several | - | SLCO1A2 | -
Resistance-Nodulation-Cell Division (Rnd) Tcdb:2.A.60.1.14 | Bicarbonate [cytosol] + Glutathionyl-Leuc4 [cytosol] + Sulfotaurolithocholate [extracellular space] => Bicarbonate [extracellular space] + Glutathionyl-Leuc4 [extracellular space] + Sulfotaurolithocholate [cytosol] | several | - | SLCO1A2 | -
Resistance-Nodulation-Cell Division (Rnd) Tcdb:2.A.60.1.14 | Bicarbonate [cytosol] + 1-(S-Glutathionyl)-2,4-Dinitrobenzene [cytosol] + Sulfotaurolithocholate [extracellular space] => Bicarbonate [extracellular space] + 1-(S-Glutathionyl)-2,4-Dinitrobenzene [extracellular space] + Sulfotaurolithocholate [cytosol] | several | - | SLCO1A2 | -
Resistance-Nodulation-Cell Division (Rnd) Tcdb:2.A.60.1.14 | Bicarbonate [cytosol] + S-Glutathionyl-Ethacrynic-Acid [cytosol] + Sulfotaurolithocholate [extracellular space] => Bicarbonate [extracellular space] + S-Glutathionyl-Ethacrynic-Acid [extracellular space] + Sulfotaurolithocholate [cytosol] | several | - | SLCO1A2 | -
Resistance-Nodulation-Cell Division (Rnd) Tcdb:2.A.60.1.14 | Bicarbonate [cytosol] + Sulfochenodeoxycholate [extracellular space] + Glutathionyl-Leuc4 [cytosol] => Bicarbonate [extracellular space] + Sulfochenodeoxycholate [cytosol] + Glutathionyl-Leuc4 [extracellular space] | several | - | SLCO1A2 | -
Resistance-Nodulation-Cell Division (Rnd) Tcdb:2.A.60.1.14 | Bicarbonate [cytosol] + Sulfochenodeoxycholate [extracellular space] + 1-(S-Glutathionyl)-2,4-Dinitrobenzene [cytosol] => Bicarbonate [extracellular space] + Sulfochenodeoxycholate [cytosol] + 1-(S-Glutathionyl)-2,4-Dinitrobenzene [extracellular space] | several | - | SLCO1A2 | -
Resistance-Nodulation-Cell Division (Rnd) Tcdb:2.A.60.1.14 | Bicarbonate [cytosol] + Sulfochenodeoxycholate [extracellular space] + S-Glutathionyl-Ethacrynic-Acid [cytosol] => Bicarbonate [extracellular space] + Sulfochenodeoxycholate [cytosol] + S-Glutathionyl-Ethacrynic-Acid [extracellular space] | several | - | SLCO1A2 | -
Resistance-Nodulation-Cell Division (Rnd) Tcdb:2.A.60.1.14 | Bicarbonate [cytosol] + Bilirubin [extracellular space] + Glutathionyl-Leuc4 [cytosol] => Bicarbonate [extracellular space] + Bilirubin [cytosol] + Glutathionyl-Leuc4 [extracellular space] | several | - | SLCO1A2 | -
Resistance-Nodulation-Cell Division (Rnd) Tcdb:2.A.60.1.14 | Bicarbonate [cytosol] + Bilirubin [extracellular space] + 1-(S-Glutathionyl)-2,4-Dinitrobenzene [cytosol] => Bicarbonate [extracellular space] + Bilirubin [cytosol] + 1-(S-Glutathionyl)-2,4-Dinitrobenzene [extracellular space] | several | - | SLCO1A2 | -
Resistance-Nodulation-Cell Division (Rnd) Tcdb:2.A.60.1.14 | Bicarbonate [cytosol] + Bilirubin [extracellular space] + S-Glutathionyl-Ethacrynic-Acid [cytosol] => Bicarbonate [extracellular space] + Bilirubin [cytosol] + S-Glutathionyl-Ethacrynic-Acid [extracellular space] | several | - | SLCO1A2 | -
Resistance-Nodulation-Cell Division (Rnd) Tcdb:2.A.60.1.14 | Bicarbonate [cytosol] + L-Thyroxine [extracellular space] + Glutathionyl-Leuc4 [cytosol] => Bicarbonate [extracellular space] + L-Thyroxine [cytosol] + Glutathionyl-Leuc4 [extracellular space] | several | - | SLCO1A2 | -
T4 Transport via Facilitated Diffusion | L-Thyroxine [extracellular space] <=> L-Thyroxine [cytosol] | several | - | SLC16A2 | -
Resistance-Nodulation-Cell Division (Rnd) Tcdb:2.A.60.1.14 | Bicarbonate [cytosol] + L-Thyroxine [extracellular space] + 1-(S-Glutathionyl)-2,4-Dinitrobenzene [cytosol] => Bicarbonate [extracellular space] + L-Thyroxine [cytosol] + 1-(S-Glutathionyl)-2,4-Dinitrobenzene [extracellular space] | several | - | SLCO1A2 | -
Resistance-Nodulation-Cell Division (Rnd) Tcdb:2.A.60.1.14 | Bicarbonate [cytosol] + L-Thyroxine [extracellular space] + S-Glutathionyl-Ethacrynic-Acid [cytosol] => Bicarbonate [extracellular space] + L-Thyroxine [cytosol] + S-Glutathionyl-Ethacrynic-Acid [extracellular space] | several | - | SLCO1A2 | -
Resistance-Nodulation-Cell Division (Rnd) Tcdb:2.A.60.1.14 | Bicarbonate [cytosol] + 3,3,5-Triiodo-L-Thyronine [extracellular space] + Glutathionyl-Leuc4 [cytosol] => Bicarbonate [extracellular space] + 3,3,5-Triiodo-L-Thyronine [cytosol] + Glutathionyl-Leuc4 [extracellular space] | several | - | SLCO1A2 | -
T3 Transport via Facilitated Diffusion | 3,3,5-Triiodo-L-Thyronine [extracellular space] <=> 3,3,5-Triiodo-L-Thyronine [cytosol] | several | - | SLC16A2 | -
Resistance-Nodulation-Cell Division (Rnd) Tcdb:2.A.60.1.14 | Bicarbonate [cytosol] + 3,3,5-Triiodo-L-Thyronine [extracellular space] + 1-(S-Glutathionyl)-2,4-Dinitrobenzene [cytosol] => Bicarbonate [extracellular space] + 3,3,5-Triiodo-L-Thyronine [cytosol] + 1-(S-Glutathionyl)-2,4-Dinitrobenzene [extracellular space] | several | - | SLCO1A2 | -
Resistance-Nodulation-Cell Division (Rnd) Tcdb:2.A.60.1.14 | Bicarbonate [cytosol] + 3,3,5-Triiodo-L-Thyronine [extracellular space] + S-Glutathionyl-Ethacrynic-Acid [cytosol] => Bicarbonate [extracellular space] + 3,3,5-Triiodo-L-Thyronine [cytosol] + S-Glutathionyl-Ethacrynic-Acid [extracellular space] | several | - | SLCO1A2 | -
Resistance-Nodulation-Cell Division (Rnd) Tcdb:2.A.60.1.14 | Bicarbonate [cytosol] + Glutathionyl-Leuc4 [cytosol] + 3,3',5'-Triiodothyronine [extracellular space] => Bicarbonate [extracellular space] + Glutathionyl-Leuc4 [extracellular space] + 3,3',5'-Triiodothyronine [cytosol] | several | - | SLCO1A2 | -
Resistance-Nodulation-Cell Division (Rnd) Tcdb:2.A.60.1.14 | Bicarbonate [cytosol] + 1-(S-Glutathionyl)-2,4-Dinitrobenzene [cytosol] + 3,3',5'-Triiodothyronine [extracellular space] => Bicarbonate [extracellular space] + 1-(S-Glutathionyl)-2,4-Dinitrobenzene [extracellular space] + 3,3',5'-Triiodothyronine [cytosol] | several | - | SLCO1A2 | -
Resistance-Nodulation-Cell Division (Rnd) Tcdb:2.A.60.1.14 | Bicarbonate [cytosol] + S-Glutathionyl-Ethacrynic-Acid [cytosol] + 3,3',5'-Triiodothyronine [extracellular space] => Bicarbonate [extracellular space] + S-Glutathionyl-Ethacrynic-Acid [extracellular space] + 3,3',5'-Triiodothyronine [cytosol] | several | - | SLCO1A2 | -
Resistance-Nodulation-Cell Division (Rnd) Tcdb:2.A.60.1.14 | Bicarbonate [cytosol] + Prostaglandin E2 [extracellular space] + Glutathionyl-Leuc4 [cytosol] => Bicarbonate [extracellular space] + Prostaglandin E2 [cytosol] + Glutathionyl-Leuc4 [extracellular space] | several | - | SLCO1A2 | -
Prostaglandin Uniport | Prostaglandin E2 [extracellular space] <=> Prostaglandin E2 [cytosol] | several | - | (SLC22A1) or (SLC22A2) | -
Prostaglandine E2 Transport (ATP-Dependent) | H2O [cytosol] + ATP [cytosol] + Prostaglandin E2 [cytosol] => H+ [cytosol] + ADP [cytosol] + Orthophosphate [cytosol] + Prostaglandin E2 [extracellular space] | several | - | ABCC4 | -
Resistance-Nodulation-Cell Division (Rnd) Tcdb:2.A.60.1.14 | Bicarbonate [cytosol] + Prostaglandin E2 [extracellular space] + 1-(S-Glutathionyl)-2,4-Dinitrobenzene [cytosol] => Bicarbonate [extracellular space] + Prostaglandin E2 [cytosol] + 1-(S-Glutathionyl)-2,4-Dinitrobenzene [extracellular space] | several | - | SLCO1A2 | -
Resistance-Nodulation-Cell Division (Rnd) Tcdb:2.A.60.1.14 | Bicarbonate [cytosol] + Prostaglandin E2 [extracellular space] + S-Glutathionyl-Ethacrynic-Acid [cytosol] => Bicarbonate [extracellular space] + Prostaglandin E2 [cytosol] + S-Glutathionyl-Ethacrynic-Acid [extracellular space] | several | - | SLCO1A2 | -
Resistance-Nodulation-Cell Division (Rnd) Tcdb:2.A.60.1.5 | Bicarbonate [cytosol] + Arachidonate [extracellular space] + S-Glutathionyl-Ethacrynic-Acid [cytosol] => Bicarbonate [extracellular space] + Arachidonate [cytosol] + S-Glutathionyl-Ethacrynic-Acid [extracellular space] | several | - | SLCO1B1 | -
Resistance-Nodulation-Cell Division (Rnd) Tcdb:2.A.60.1.5 | Bicarbonate [cytosol] + Leukotriene C4 [extracellular space] + Glutathionyl-Leuc4 [cytosol] => Bicarbonate [extracellular space] + Leukotriene C4 [cytosol] + Glutathionyl-Leuc4 [extracellular space] | several | - | SLCO1B1 | -
Organic Anion Transporter 5 Utilized Transport | Leukotriene C4 [extracellular space] <=> Leukotriene C4 [cytosol] | several | - | SLC22A10 | -
Resistance-Nodulation-Cell Division (Rnd) Tcdb:2.A.60.1.5 | Bicarbonate [cytosol] + Leukotriene C4 [extracellular space] + 1-(S-Glutathionyl)-2,4-Dinitrobenzene [cytosol] => Bicarbonate [extracellular space] + Leukotriene C4 [cytosol] + 1-(S-Glutathionyl)-2,4-Dinitrobenzene [extracellular space] | several | - | SLCO1B1 | -
Resistance-Nodulation-Cell Division (Rnd) Tcdb:2.A.60.1.5 | Bicarbonate [cytosol] + Leukotriene C4 [extracellular space] + S-Glutathionyl-Ethacrynic-Acid [cytosol] => Bicarbonate [extracellular space] + Leukotriene C4 [cytosol] + S-Glutathionyl-Ethacrynic-Acid [extracellular space] | several | - | SLCO1B1 | -
Resistance-Nodulation-Cell Division (Rnd) Tcdb:2.A.60.1.5 | Bicarbonate [cytosol] + Estrone 3-Sulfate [extracellular space] + 1-(S-Glutathionyl)-2,4-Dinitrobenzene [cytosol] => Bicarbonate [extracellular space] + Estrone 3-Sulfate [cytosol] + 1-(S-Glutathionyl)-2,4-Dinitrobenzene [extracellular space] | several | - | SLCO1B1 | -
Resistance-Nodulation-Cell Division (Rnd) Tcdb:2.A.60.1.5 | Bicarbonate [cytosol] + Estrone 3-Sulfate [extracellular space] + S-Glutathionyl-Ethacrynic-Acid [cytosol] => Bicarbonate [extracellular space] + Estrone 3-Sulfate [cytosol] + S-Glutathionyl-Ethacrynic-Acid [extracellular space] | several | - | SLCO1B1 | -
Resistance-Nodulation-Cell Division (Rnd) Tcdb:2.A.60.1.5 | Bicarbonate [cytosol] + 3Beta-Hydroxyandrost-5-En-17-One 3-Sulfate [extracellular space] + 1-(S-Glutathionyl)-2,4-Dinitrobenzene [cytosol] => Bicarbonate [extracellular space] + 3Beta-Hydroxyandrost-5-En-17-One 3-Sulfate [cytosol] + 1-(S-Glutathionyl)-2,4-Dinitrobenzene [extracellular space] | several | - | SLCO1B1 | -
Resistance-Nodulation-Cell Division (Rnd) Tcdb:2.A.60.1.5 | Bicarbonate [cytosol] + 3Beta-Hydroxyandrost-5-En-17-One 3-Sulfate [extracellular space] + S-Glutathionyl-Ethacrynic-Acid [cytosol] => Bicarbonate [extracellular space] + 3Beta-Hydroxyandrost-5-En-17-One 3-Sulfate [cytosol] + S-Glutathionyl-Ethacrynic-Acid [extracellular space] | several | - | SLCO1B1 | -
Resistance-Nodulation-Cell Division (Rnd) Tcdb:2.A.60.1.5 | Bicarbonate [cytosol] + Bis(Beta-Glucosyluronate)Bilirubin [extracellular space] + Glutathionyl-Leuc4 [cytosol] => Bicarbonate [extracellular space] + Bis(Beta-Glucosyluronate)Bilirubin [cytosol] + Glutathionyl-Leuc4 [extracellular space] | several | - | SLCO1B1 | -
Resistance-Nodulation-Cell Division (Rnd) Tcdb:2.A.60.1.5 | Bicarbonate [cytosol] + Bis(Beta-Glucosyluronate)Bilirubin [extracellular space] + 1-(S-Glutathionyl)-2,4-Dinitrobenzene [cytosol] => Bicarbonate [extracellular space] + Bis(Beta-Glucosyluronate)Bilirubin [cytosol] + 1-(S-Glutathionyl)-2,4-Dinitrobenzene [extracellular space] | several | - | SLCO1B1 | -
Resistance-Nodulation-Cell Division (Rnd) Tcdb:2.A.60.1.5 | Bicarbonate [cytosol] + Bis(Beta-Glucosyluronate)Bilirubin [extracellular space] + S-Glutathionyl-Ethacrynic-Acid [cytosol] => Bicarbonate [extracellular space] + Bis(Beta-Glucosyluronate)Bilirubin [cytosol] + S-Glutathionyl-Ethacrynic-Acid [extracellular space] | several | - | SLCO1B1 | -
Bile Acid Intracellular Transport | Taurochenodeoxycholate [extracellular space] <=> Taurochenodeoxycholate [cytosol] | several | - | - | -
ATP-Binding Cassette (ABC) Tcdb:3.A.1.201.2 | H2O [cytosol] + ATP [cytosol] + Taurochenodeoxycholate [cytosol] => H+ [cytosol] + ADP [cytosol] + Orthophosphate [cytosol] + Taurochenodeoxycholate [extracellular space] | several | - | ABCB11 | -
Glycoside-Pentoside-Hexuronide (Gph):Cation Symporter Tcdb:2.A.28.1.1 | 2 Sodium [extracellular space] + Taurochenodeoxycholate [extracellular space] => 2 Sodium [cytosol] + Taurochenodeoxycholate [cytosol] | several | - | SLC10A1 | -
HMR 9603 | 3 Sodium [extracellular space] + 2 Chloride [extracellular space] + Glycine Betaine [extracellular space] => 3 Sodium [cytosol] + Glycine Betaine [cytosol] + 2 Chloride [cytosol] | several | - | SLC6A12 | -
Betaine Transport (Sodium Symport) (2:1) | 2 Sodium [extracellular space] + Glycine Betaine [extracellular space] <=> 2 Sodium [cytosol] + Glycine Betaine [cytosol] | several | - | SLC6A12 | -
HMR 9613 | 2 Sodium [extracellular space] + 4-Aminobutanoate [extracellular space] + Chloride [extracellular space] => 2 Sodium [cytosol] + 4-Aminobutanoate [cytosol] + Chloride [cytosol] | several | - | (SLC6A1) or (SLC6A11) or (SLC6A13) | -
HMR 9620 | Sodium [extracellular space] + Choline [extracellular space] + Chloride [extracellular space] => Sodium [cytosol] + Choline [cytosol] + Chloride [cytosol] | several | - | SLC5A7 | -
Folate Transport by Oats | Folate [extracellular space] + Sulfate [cytosol] <=> Folate [cytosol] + Sulfate [extracellular space] | several | - | (SLC22A7) or (SLC22A11) or (SLC22A8) | -
Sulfate Transport via Oxalate Antiport (2:1) | Oxalate [cytosol] + 2 Sulfate [extracellular space] => Oxalate [extracellular space] + 2 Sulfate [cytosol] | several | - | SLC26A6 | -
Sulfate Transport via Sodium Symport | 2 Sodium [extracellular space] + Sulfate [extracellular space] <=> 2 Sodium [cytosol] + Sulfate [cytosol] | several | - | SLC13A4 | -
Active Transport | H2O [cytosol] + ATP [cytosol] + Sulfate [cytosol] => H+ [cytosol] + ADP [cytosol] + Orthophosphate [cytosol] + Sulfate [extracellular space] | several | - | - | -
Zinc (Zn2+)-Iron (Fe2+) Permease (Zip), Tcdb:2.A.53.2.2 | Bicarbonate [cytosol] + Sulfate [extracellular space] => Bicarbonate [extracellular space] + Sulfate [cytosol] | several | - | SLC26A1 | -
Transport of 5-Hydroxyindoleacetate | Sulfate [cytosol] + 5-Hydroxyindoleacetate [extracellular space] <=> 5-Hydroxyindoleacetate [cytosol] + Sulfate [extracellular space] | several | - | SLC4A1 | -
Transport of Quinolinic Acid | Sulfate [cytosol] + Quinolinic Acid [extracellular space] <=> Quinolinic Acid [cytosol] + Sulfate [extracellular space] | several | - | SLC22A6 | -
Transport of Methylmalonate, Antiport with Sulphate | Sulfate [extracellular space] + Methylmalonate [cytosol] <=> Sulfate [cytosol] + Methylmalonate [extracellular space] | several | - | - | -
Transport of Methylmalonate, Antiport with Sulphite | Methylmalonate [cytosol] + Sulfite [extracellular space] <=> Sulfite [cytosol] + Methylmalonate [extracellular space] | several | - | - | -
Transport of Methylmalonate, Antiport with Thio-Sulphate | Thiosulfate [extracellular space] + Methylmalonate [cytosol] <=> Thiosulfate [cytosol] + Methylmalonate [extracellular space] | several | - | - | -
Transport of Methylmalonate, Antiport with Phsophate | Orthophosphate [extracellular space] + Methylmalonate [cytosol] <=> Orthophosphate [cytosol] + Methylmalonate [extracellular space] | several | - | - | -
Thiosulfate Transport via Sodium Symport | 3 Sodium [extracellular space] + Thiosulfate [extracellular space] <=> 3 Sodium [cytosol] + Thiosulfate [cytosol] | several | - | SLC13A1 | -
HMR 3951 | Sodium [cytosol] + Sulfite [cytosol] <=> Sodium [extracellular space] + Sulfite [extracellular space] | several | - | - | -
HMR_7700 | 3 Sodium [extracellular space] + Sulfate [extracellular space] => 3 Sodium [cytosol] + Sulfate [cytosol] | several | - | SLC13A1 | -
HMR_9590 | 2 H+ [extracellular space] + Sulfate [extracellular space] => 2 H+ [cytosol] + Sulfate [cytosol] | several | - | (SLC26A1) or (SLC26A2) | -
Folate Transport by Folate Receptors | Folate [extracellular space] => Folate [cytosol] | several | - | (FOLR1) or (FOLR2) or (FOLR3) | -
Ursodeoxycholic acid transport via sodium cotransport | 2 Sodium [extracellular space] + Ursodeoxycholate [extracellular space] => 2 Sodium [cytosol] + Ursodeoxycholate [cytosol] | several | - | (SLC10A1) or (SLC10A2) | -
Organic Anion Transporter 5 Utilized Transport | Prostaglandin I2 [extracellular space] <=> Prostaglandin I2 [cytosol] | several | - | SLC22A10 | -
Formation of Prostaglandin I2 | Prostaglandin I2 <=> 15-Keto-Prostaglandin F2A | cytosol | - | - | -
Organic Anion Transporter 5 Utilized Transport | Prostaglandin H2 [extracellular space] <=> Prostaglandin H2 [cytosol] | several | - | SLC22A10 | -
Prostaglandin Uniport | Prostaglandin F2Alpha [extracellular space] <=> Prostaglandin F2Alpha [cytosol] | several | - | (SLC22A1) or (SLC22A2) | -
Resistance-Nodulation-Cell Division (Rnd) Tcdb:2.A.60.1.5 | Bicarbonate [cytosol] + S-Glutathionyl-Ethacrynic-Acid [cytosol] + Prostaglandin-E3 [extracellular space] => Bicarbonate [extracellular space] + S-Glutathionyl-Ethacrynic-Acid [extracellular space] + Prostaglandin-E3 [cytosol] | several | - | SLCO1B1 | -
Prostaglandine E1 Transport (ATP-Dependent) | H2O [cytosol] + ATP [cytosol] + Prostaglandin E1 [cytosol] => H+ [cytosol] + ADP [cytosol] + Orthophosphate [cytosol] + Prostaglandin E1 [extracellular space] | several | - | ABCC4 | -
Resistance-Nodulation-Cell Division (Rnd) Tcdb:2.A.60.1.5 | Bicarbonate [cytosol] + Prostaglandin E1 [extracellular space] + Glutathionyl-Leuc4 [cytosol] => Bicarbonate [extracellular space] + Prostaglandin E1 [cytosol] + Glutathionyl-Leuc4 [extracellular space] | several | - | SLCO1B1 | -
Organic Anion Transporter 5 Utilized Transport | Prostaglandin E1 [extracellular space] <=> Prostaglandin E1 [cytosol] | several | - | SLC22A10 | -
Resistance-Nodulation-Cell Division (Rnd) Tcdb:2.A.60.1.5 | Bicarbonate [cytosol] + Prostaglandin E1 [extracellular space] + 1-(S-Glutathionyl)-2,4-Dinitrobenzene [cytosol] => Bicarbonate [extracellular space] + Prostaglandin E1 [cytosol] + 1-(S-Glutathionyl)-2,4-Dinitrobenzene [extracellular space] | several | - | SLCO1B1 | -
Resistance-Nodulation-Cell Division (Rnd) Tcdb:2.A.60.1.5 | Bicarbonate [cytosol] + Prostaglandin E1 [extracellular space] + S-Glutathionyl-Ethacrynic-Acid [cytosol] => Bicarbonate [extracellular space] + Prostaglandin E1 [cytosol] + S-Glutathionyl-Ethacrynic-Acid [extracellular space] | several | - | SLCO1B1 | -
Resistance-Nodulation-Cell Division (Rnd) Tcdb:2.A.60.1.5 | Bicarbonate [cytosol] + S-Glutathionyl-Ethacrynic-Acid [cytosol] + Prostaglandin-A2 [extracellular space] => Bicarbonate [extracellular space] + S-Glutathionyl-Ethacrynic-Acid [extracellular space] + Prostaglandin-A2 [cytosol] | several | - | SLCO1B1 | -
Arachidonate (N-C18:1) Transport by FATP | ATP [cytosol] + CoA [cytosol] + Arachidonate [extracellular space] => AMP [cytosol] + Diphosphate [cytosol] + Arachidonoyl Coenzyme A [cytosol] | several | - | (SLC27A4) or (SLC27A1) | -
Transport of Iodide via Uniport | Iodide [extracellular space] <=> Iodide [cytosol] | several | - | SLC5A8 | -
Na+ / Iodide Symport | 2 Sodium [extracellular space] + Iodide [extracellular space] <=> 2 Sodium [cytosol] + Iodide [cytosol] | several | - | SLC5A5 | -
HMR 6989 | Sodium [extracellular space] + Iodide [extracellular space] => Sodium [cytosol] + Iodide [cytosol] | several | - | SLC5A5 | -
Resistance-Nodulation-Cell Division (Rnd) Tcdb:2.A.60.1.5 | Bicarbonate [cytosol] + Leukotriene D4 [extracellular space] + Glutathionyl-Leuc4 [cytosol] => Bicarbonate [extracellular space] + Leukotriene D4 [cytosol] + Glutathionyl-Leuc4 [extracellular space] | several | - | SLCO1B1 | -
Transport of Leukotriene D4 | Leukotriene D4 [extracellular space] <=> Leukotriene D4 [cytosol] | several | - | - | -
Resistance-Nodulation-Cell Division (Rnd) Tcdb:2.A.60.1.5 | Bicarbonate [cytosol] + Glutathionyl-Leuc4 [cytosol] + W-Hydroxyl Arachidonic Acid [extracellular space] => Bicarbonate [extracellular space] + Glutathionyl-Leuc4 [extracellular space] + W-Hydroxyl Arachidonic Acid [cytosol] | several | - | SLCO1B1 | -
Organic Anion Transporter 5 Utilized Transport | W-Hydroxyl Arachidonic Acid [extracellular space] <=> W-Hydroxyl Arachidonic Acid [cytosol] | several | - | SLC22A10 | -
Transport of W-Hydroxyl Arachidonic Acid, Active Transport | H2O [cytosol] + ATP [cytosol] + W-Hydroxyl Arachidonic Acid [cytosol] => H+ [cytosol] + ADP [cytosol] + Orthophosphate [cytosol] + W-Hydroxyl Arachidonic Acid [extracellular space] | several | - | - | -
Resistance-Nodulation-Cell Division (Rnd) Tcdb:2.A.60.1.5 | Bicarbonate [cytosol] + 1-(S-Glutathionyl)-2,4-Dinitrobenzene [cytosol] + W-Hydroxyl Arachidonic Acid [extracellular space] => Bicarbonate [extracellular space] + 1-(S-Glutathionyl)-2,4-Dinitrobenzene [extracellular space] + W-Hydroxyl Arachidonic Acid [cytosol] | several | - | SLCO1B1 | -
Transport of W-Hydroxyl Arachidonic Acid, Diffusion | W-Hydroxyl Arachidonic Acid [cytosol] <=> W-Hydroxyl Arachidonic Acid [extracellular space] | several | - | - | -
Resistance-Nodulation-Cell Division (Rnd) Tcdb:2.A.60.1.5 | Bicarbonate [cytosol] + S-Glutathionyl-Ethacrynic-Acid [cytosol] + W-Hydroxyl Arachidonic Acid [extracellular space] => Bicarbonate [extracellular space] + S-Glutathionyl-Ethacrynic-Acid [extracellular space] + W-Hydroxyl Arachidonic Acid [cytosol] | several | - | SLCO1B1 | -
Resistance-Nodulation-Cell Division (Rnd) Tcdb:2.A.60.1.5 | Bicarbonate [cytosol] + Glutathionyl-Leuc4 [cytosol] + 9S,11,15S-Trihydroxy-Thromboxa-5Z,13E-Dien-1-Oic Acid [extracellular space] => Bicarbonate [extracellular space] + Glutathionyl-Leuc4 [extracellular space] + 9S,11,15S-Trihydroxy-Thromboxa-5Z,13E-Dien-1-Oic Acid [cytosol] | several | - | SLCO1B1 | -
Resistance-Nodulation-Cell Division (Rnd) Tcdb:2.A.60.1.5 | Bicarbonate [cytosol] + Leukotriene A4 [extracellular space] + Glutathionyl-Leuc4 [cytosol] => Bicarbonate [extracellular space] + Leukotriene A4 [cytosol] + Glutathionyl-Leuc4 [extracellular space] | several | - | SLCO1B1 | -
Transport of Leukotriene A4 | Leukotriene A4 [extracellular space] <=> Leukotriene A4 [cytosol] | several | - | SLC22A10 | -
Resistance-Nodulation-Cell Division (Rnd) Tcdb:2.A.60.1.5 | Bicarbonate [cytosol] + Leukotriene B4 [extracellular space] + Glutathionyl-Leuc4 [cytosol] => Bicarbonate [extracellular space] + Leukotriene B4 [cytosol] + Glutathionyl-Leuc4 [extracellular space] | several | - | SLCO1B1 | -
Transport of Leukotriene B4 | Leukotriene B4 [extracellular space] <=> Leukotriene B4 [cytosol] | several | - | SLC22A10 | -
Resistance-Nodulation-Cell Division (Rnd) Tcdb:2.A.60.1.5 | Bicarbonate [cytosol] + Leukotriene E4 [extracellular space] + Glutathionyl-Leuc4 [cytosol] => Bicarbonate [extracellular space] + Leukotriene E4 [cytosol] + Glutathionyl-Leuc4 [extracellular space] | several | - | SLCO1B1 | -
Transport of Leukotriene E4 | Leukotriene E4 [extracellular space] <=> Leukotriene E4 [cytosol] | several | - | SLC22A10 | -
Resistance-Nodulation-Cell Division (Rnd) Tcdb:2.A.60.1.5 | Bicarbonate [cytosol] + Leukotriene F4 [extracellular space] + Glutathionyl-Leuc4 [cytosol] => Bicarbonate [extracellular space] + Leukotriene F4 [cytosol] + Glutathionyl-Leuc4 [extracellular space] | several | - | SLCO1B1 | -
Transport of Leukotriene F4 | Leukotriene F4 [extracellular space] <=> Leukotriene F4 [cytosol] | several | - | SLC22A10 | -
Resistance-Nodulation-Cell Division (Rnd) Tcdb:2.A.60.1.5 | Bicarbonate [cytosol] + Mono(Glucosyluronic Acid)Bilirubin [extracellular space] + Glutathionyl-Leuc4 [cytosol] => Bicarbonate [extracellular space] + Mono(Glucosyluronic Acid)Bilirubin [cytosol] + Glutathionyl-Leuc4 [extracellular space] | several | - | SLCO1B1 | -
Resistance-Nodulation-Cell Division (Rnd) Tcdb:2.A.60.1.5 | Bicarbonate [cytosol] + Glutathionyl-Leuc4 [cytosol] + Prostaglandin-A1 [extracellular space] => Bicarbonate [extracellular space] + Glutathionyl-Leuc4 [extracellular space] + Prostaglandin-A1 [cytosol] | several | - | SLCO1B1 | -
Resistance-Nodulation-Cell Division (Rnd) Tcdb:2.A.60.1.5 | Bicarbonate [cytosol] + Glutathionyl-Leuc4 [cytosol] + Prostaglandin-B1 [extracellular space] => Bicarbonate [extracellular space] + Glutathionyl-Leuc4 [extracellular space] + Prostaglandin-B1 [cytosol] | several | - | SLCO1B1 | -
Resistance-Nodulation-Cell Division (Rnd) Tcdb:2.A.60.1.5 | Bicarbonate [cytosol] + Glutathionyl-Leuc4 [cytosol] + Prostaglandin-B2 [extracellular space] => Bicarbonate [extracellular space] + Glutathionyl-Leuc4 [extracellular space] + Prostaglandin-B2 [cytosol] | several | - | SLCO1B1 | -
Resistance-Nodulation-Cell Division (Rnd) Tcdb:2.A.60.1.5 | Bicarbonate [cytosol] + Glutathionyl-Leuc4 [cytosol] + Prostaglandin-C1 [extracellular space] => Bicarbonate [extracellular space] + Glutathionyl-Leuc4 [extracellular space] + Prostaglandin-C1 [cytosol] | several | - | SLCO1B1 | -
Resistance-Nodulation-Cell Division (Rnd) Tcdb:2.A.60.1.5 | Bicarbonate [cytosol] + Glutathionyl-Leuc4 [cytosol] + Prostaglandin-C2 [extracellular space] => Bicarbonate [extracellular space] + Glutathionyl-Leuc4 [extracellular space] + Prostaglandin-C2 [cytosol] | several | - | SLCO1B1 | -
Resistance-Nodulation-Cell Division (Rnd) Tcdb:2.A.60.1.5 | Bicarbonate [cytosol] + Glutathionyl-Leuc4 [cytosol] + Prostaglandin-D1 [extracellular space] => Bicarbonate [extracellular space] + Glutathionyl-Leuc4 [extracellular space] + Prostaglandin-D1 [cytosol] | several | - | SLCO1B1 | -
Resistance-Nodulation-Cell Division (Rnd) Tcdb:2.A.60.1.5 | Bicarbonate [cytosol] + Prostaglandin D2 [extracellular space] + Glutathionyl-Leuc4 [cytosol] => Bicarbonate [extracellular space] + Prostaglandin D2 [cytosol] + Glutathionyl-Leuc4 [extracellular space] | several | - | SLCO1B1 | -
Organic Anion Transporter 5 Utilized Transport | Prostaglandin D2 [extracellular space] <=> Prostaglandin D2 [cytosol] | several | - | SLC22A10 | -
Resistance-Nodulation-Cell Division (Rnd) Tcdb:2.A.60.1.5 | Bicarbonate [cytosol] + Glutathionyl-Leuc4 [cytosol] + Prostaglandin-D3 [extracellular space] => Bicarbonate [extracellular space] + Glutathionyl-Leuc4 [extracellular space] + Prostaglandin-D3 [cytosol] | several | - | SLCO1B1 | -
Resistance-Nodulation-Cell Division (Rnd) Tcdb:2.A.60.1.5 | Bicarbonate [cytosol] + Glutathionyl-Leuc4 [cytosol] + Prostaglandin-F1Alpha [extracellular space] => Bicarbonate [extracellular space] + Glutathionyl-Leuc4 [extracellular space] + Prostaglandin-F1Alpha [cytosol] | several | - | SLCO1B1 | -
Resistance-Nodulation-Cell Division (Rnd) Tcdb:2.A.60.1.5 | Bicarbonate [cytosol] + Prostaglandin F2Alpha [extracellular space] + Glutathionyl-Leuc4 [cytosol] => Bicarbonate [extracellular space] + Prostaglandin F2Alpha [cytosol] + Glutathionyl-Leuc4 [extracellular space] | several | - | SLCO1B1 | -
Resistance-Nodulation-Cell Division (Rnd) Tcdb:2.A.60.1.5 | Bicarbonate [cytosol] + Glutathionyl-Leuc4 [cytosol] + Prostaglandin-F2Beta [extracellular space] => Bicarbonate [extracellular space] + Glutathionyl-Leuc4 [extracellular space] + Prostaglandin-F2Beta [cytosol] | several | - | SLCO1B1 | -
Resistance-Nodulation-Cell Division (Rnd) Tcdb:2.A.60.1.5 | Bicarbonate [cytosol] + Glutathionyl-Leuc4 [cytosol] + Prostaglandin-G2 [extracellular space] => Bicarbonate [extracellular space] + Glutathionyl-Leuc4 [extracellular space] + Prostaglandin-G2 [cytosol] | several | - | SLCO1B1 | -
Resistance-Nodulation-Cell Division (Rnd) Tcdb:2.A.60.1.5 | Bicarbonate [cytosol] + Prostaglandin H2 [extracellular space] + Glutathionyl-Leuc4 [cytosol] => Bicarbonate [extracellular space] + Prostaglandin H2 [cytosol] + Glutathionyl-Leuc4 [extracellular space] | several | - | SLCO1B1 | -
Resistance-Nodulation-Cell Division (Rnd) Tcdb:2.A.60.1.5 | Bicarbonate [cytosol] + Prostaglandin I2 [extracellular space] + Glutathionyl-Leuc4 [cytosol] => Bicarbonate [extracellular space] + Prostaglandin I2 [cytosol] + Glutathionyl-Leuc4 [extracellular space] | several | - | SLCO1B1 | -
Estrone-Sulphate Transport by ABCa8 | H2O [cytosol] + ATP [cytosol] + Estrone 3-Sulfate [extracellular space] => H+ [cytosol] + ADP [cytosol] + Orthophosphate [cytosol] + Estrone 3-Sulfate [cytosol] | several | - | ABCA8 | -
Resistance-Nodulation-Cell Division (Rnd) Tcdb:2.A.60.1.5 | Bicarbonate [cytosol] + Leukotriene D4 [extracellular space] + S-Glutathionyl-Ethacrynic-Acid [cytosol] => Bicarbonate [extracellular space] + Leukotriene D4 [cytosol] + S-Glutathionyl-Ethacrynic-Acid [extracellular space] | several | - | SLCO1B1 | -
Resistance-Nodulation-Cell Division (Rnd) Tcdb:2.A.60.1.5 | Bicarbonate [cytosol] + S-Glutathionyl-Ethacrynic-Acid [cytosol] + 9S,11,15S-Trihydroxy-Thromboxa-5Z,13E-Dien-1-Oic Acid [extracellular space] => Bicarbonate [extracellular space] + S-Glutathionyl-Ethacrynic-Acid [extracellular space] + 9S,11,15S-Trihydroxy-Thromboxa-5Z,13E-Dien-1-Oic Acid [cytosol] | several | - | SLCO1B1 | -
Resistance-Nodulation-Cell Division (Rnd) Tcdb:2.A.60.1.5 | Bicarbonate [cytosol] + Leukotriene A4 [extracellular space] + S-Glutathionyl-Ethacrynic-Acid [cytosol] => Bicarbonate [extracellular space] + Leukotriene A4 [cytosol] + S-Glutathionyl-Ethacrynic-Acid [extracellular space] | several | - | SLCO1B1 | -
Resistance-Nodulation-Cell Division (Rnd) Tcdb:2.A.60.1.5 | Bicarbonate [cytosol] + Leukotriene B4 [extracellular space] + S-Glutathionyl-Ethacrynic-Acid [cytosol] => Bicarbonate [extracellular space] + Leukotriene B4 [cytosol] + S-Glutathionyl-Ethacrynic-Acid [extracellular space] | several | - | SLCO1B1 | -
Resistance-Nodulation-Cell Division (Rnd) Tcdb:2.A.60.1.5 | Bicarbonate [cytosol] + Leukotriene E4 [extracellular space] + S-Glutathionyl-Ethacrynic-Acid [cytosol] => Bicarbonate [extracellular space] + Leukotriene E4 [cytosol] + S-Glutathionyl-Ethacrynic-Acid [extracellular space] | several | - | SLCO1B1 | -
Resistance-Nodulation-Cell Division (Rnd) Tcdb:2.A.60.1.5 | Bicarbonate [cytosol] + Leukotriene F4 [extracellular space] + S-Glutathionyl-Ethacrynic-Acid [cytosol] => Bicarbonate [extracellular space] + Leukotriene F4 [cytosol] + S-Glutathionyl-Ethacrynic-Acid [extracellular space] | several | - | SLCO1B1 | -
Resistance-Nodulation-Cell Division (Rnd) Tcdb:2.A.60.1.5 | Bicarbonate [cytosol] + Mono(Glucosyluronic Acid)Bilirubin [extracellular space] + S-Glutathionyl-Ethacrynic-Acid [cytosol] => Bicarbonate [extracellular space] + Mono(Glucosyluronic Acid)Bilirubin [cytosol] + S-Glutathionyl-Ethacrynic-Acid [extracellular space] | several | - | SLCO1B1 | -
Resistance-Nodulation-Cell Division (Rnd) Tcdb:2.A.60.1.5 | Bicarbonate [cytosol] + S-Glutathionyl-Ethacrynic-Acid [cytosol] + Prostaglandin-A1 [extracellular space] => Bicarbonate [extracellular space] + S-Glutathionyl-Ethacrynic-Acid [extracellular space] + Prostaglandin-A1 [cytosol] | several | - | SLCO1B1 | -
Resistance-Nodulation-Cell Division (Rnd) Tcdb:2.A.60.1.5 | Bicarbonate [cytosol] + S-Glutathionyl-Ethacrynic-Acid [cytosol] + Prostaglandin-B1 [extracellular space] => Bicarbonate [extracellular space] + S-Glutathionyl-Ethacrynic-Acid [extracellular space] + Prostaglandin-B1 [cytosol] | several | - | SLCO1B1 | -

Subsystem: Transport, extracellular